Zeatin biosynthesis in Thermomicrobium roseum (strain ATCC 27502 / DSM 5159 / P-2)
Subsystem of Path2Models BMID000000140558, a genome-scale metabolic model of Thermomicrobium roseum (strain ATCC 27502 / DSM 5159 / P-2). It holds 1 reaction and 1 gene.
The model assigns no subsystems; reactions are grouped by the KEGG pathway of their KEGG reaction, so a group may be only a fragment of its pathway. Arrows are two-way because the pipeline did not curate directions.

reaction | equation | compartment | EC | gene rule | PMID
MNXR59223_i: delta2-isopentenyl-diphosphate:tRNA isopentenyltransferase | Dimethylallyl diphosphate + polynucleotide ⇌ diphosphate(3-) + tRNA containing 6-isopentenyladenosine | intracellular | 2.5.1.75, 2.5.1.8 | trd_A0869 | -